Glycolysis/gluconeogenesis in Salmonella enterica subsp enterica serovar Montevideo str 556152
Subsystem of AGORA2 Salmonella enterica subsp enterica serovar Montevideo str 556152, a genome-scale metabolic model of Salmonella enterica subsp enterica serovar Montevideo str 556152, version 2.01. It holds 38 reactions and 61 genes.

1. 6-phospho-beta-glucosidase, EC 3.2.1.86
   Water + Salicin 6-phosphate -> 2-(Hydroxymethyl)phenol + D-Glucose 6-phosphate  (cytosol)
   Genes: WP_000078772.1 or WP_001270481.1 or WP_001230152.1 or SEEM6152_RS32520

2. alpha-D-Glucose 6-phosphate ketol-isomerase, EC 5.3.1.9
   D-Glucose 6-phosphate <-> beta-D-glucose 6-phosphate  (cytosol)
   Genes: SEEM6152_RS30645 or WP_000790032.1

3. beta-D-Glucose 6-phosphate ketol-isomerase, EC 5.3.1.9
   beta-D-glucose 6-phosphate <-> D-Fructose 6-phosphate  (cytosol)
   Genes: WP_000790032.1 or SEEM6152_RS30645

4. Phosphofructokinase, EC 2.7.1.11
   ATP + D-Fructose 6-phosphate -> ADP + D-Fructose 1,6-bisphosphate + proton  (cytosol)
   Genes: 871586.3.2857_22.peg or 871586.3.4031_23.peg

5. Fructose-Bisphosphate Aldolase, EC 4.1.2.13
   D-Fructose 1,6-bisphosphate <-> Dihydroxyacetone phosphate + Glyceraldehyde 3-phosphate  (cytosol)
   Genes: 871586.3.1730_5.peg or 871586.3.3320_4.peg or 871586.3.3770_5.peg

6. Triose-Phosphate Isomerase, EC 5.3.1.1
   Dihydroxyacetone phosphate <-> Glyceraldehyde 3-phosphate  (cytosol)
   Genes: 871586.3.2838_45.peg

7. Glyceraldehyde-3-Phosphate Dehydrogenase, EC 1.2.1.12, 1.2.1.59
   Glyceraldehyde 3-phosphate + Nicotinamide adenine dinucleotide + hydrogenphosphate <-> 3-Phospho-D-glyceroyl phosphate + proton + Nicotinamide adenine dinucleotide - reduced  (cytosol)

8. Acylphosphatase, EC 3.6.1.7
   3-Phospho-D-glyceroyl phosphate + Water -> 3-Phospho-D-glycerate + proton + hydrogenphosphate  (cytosol)
   Genes: SEEM6152_RS27080

9. Phosphoglycerate Kinase, EC 2.7.2.3
   3-Phospho-D-glycerate + ATP <-> 3-Phospho-D-glyceroyl phosphate + ADP  (cytosol)
   Genes: 871586.3.1729_30.peg

10. Diphosphoglyceromutase, EC 5.4.2.4
   3-Phospho-D-glyceroyl phosphate <-> 2,3-bisphosphonato-D-glycerate(5-) + proton  (cytosol)
   Genes: SEEM6152_RS39300

11. D-Glyceraldehyde-3-phosphate:NADP+ oxidoreductase(phosphorylating), EC 1.2.1.13, 1.2.1.59
   Glyceraldehyde 3-phosphate + Nicotinamide adenine dinucleotide phosphate + hydrogenphosphate <-> 3-Phospho-D-glyceroyl phosphate + proton + Nicotinamide adenine dinucleotide phosphate - reduced  (cytosol)
   Genes: 871586.3.1004_12.peg

12. Phosphoglycerate Mutase, EC 5.4.2.1, 5.4.2.11, 5.4.2.12
   D-Glycerate 2-phosphate <-> 3-Phospho-D-glycerate  (cytosol)
   Genes: 871586.3.2657_33.peg or 871586.3.944_33.peg

13. Fructose-Bisphosphatase, EC 3.1.3.11
   D-Fructose 1,6-bisphosphate + Water -> D-Fructose 6-phosphate + hydrogenphosphate  (cytosol)
   Genes: 871586.3.1131_8.peg or 871586.3.1720_10.peg or 871586.3.2834_10.peg

14. Glucose-6-Phosphate Isomerase, EC 5.3.1.9
   D-Glucose 6-phosphate <-> D-Fructose 6-phosphate  (cytosol)
   Genes: 871586.3.1345_27.peg

15. Phosphoglucomutase, EC 5.4.2.2, 5.4.2.5, 5.4.2.8
   D-Glucose 1-phosphate <-> D-Glucose 6-phosphate  (cytosol)
   Genes: SEEM6152_RS27830

16. Salicin 6 phosphate glucohydrolase, EC 3.2.1.86
   Water + Salicin 6-phosphate -> 2-(Hydroxymethyl)phenol + beta-D-glucose 6-phosphate  (cytosol)
   Genes: (WP_001270481.1 or WP_000078772.1 or WP_001230152.1 or SEEM6152_RS32520) or (WP_001270481.1 or WP_000078772.1 or SEEM6152_RS32520 or WP_001230152.1)

17. Arbutin 6-phosphate glucohydrolase, EC 3.2.1.86
   Arbutin 6-phosphate + Water -> D-Glucose 6-phosphate + Hydroquinone  (cytosol)
   Genes: WP_001270481.1 or WP_000078772.1 or WP_001230152.1 or SEEM6152_RS32520

18. Arbutin 6-phosphate glucohydrolase, EC 3.2.1.86
   Arbutin 6-phosphate + Water -> beta-D-glucose 6-phosphate + Hydroquinone  (cytosol)
   Genes: (WP_001270481.1 or WP_000078772.1 or WP_001230152.1 or SEEM6152_RS32520) or (WP_000078772.1 or WP_001270481.1 or SEEM6152_RS32520 or WP_001230152.1)

19. alcohol dehydrogenase (ethanol), EC 1.1.1.1, 1.1.1.71
   Ethanol + Nicotinamide adenine dinucleotide <-> Acetaldehyde + proton + Nicotinamide adenine dinucleotide - reduced  (cytosol)
   Genes: (SEEM6152_RS26195 or SEEM6152_RS29345 or SEEM6152_RS40255 or WP_000152572.1 or WP_000864935.1) or (WP_000864935.1 or SEEM6152_RS29345 or SEEM6152_RS40255 or WP_000152572.1 or SEEM6152_RS26195)

20. Aldehyde Dehydrogenase (Acetaldehyde, NAD), EC 1.2.1.3, 1.2.1.5
   Acetaldehyde + Water + Nicotinamide adenine dinucleotide -> Acetate + 2 proton + Nicotinamide adenine dinucleotide - reduced  (cytosol)
   Genes: WP_000153505.1 or WP_001097675.1 or WP_000183988.1 or SEEM6152_RS32140

21. Acetyl Coenzyme A Synthetase, EC 6.2.1.1
   Acetate + ATP + Coenzyme A -> Acetyl-CoA + AMP + Diphosphate  (cytosol)
   Genes: SEEM6152_RS30385 or WP_000083873.1

22. pyruvate dehydrogenase (dihydrolipoamide) reversible, EC 2.3.1.12
   S-Acetyldihydrolipoamide + Coenzyme A <-> Acetyl-CoA + dihydrolipoamide  (cytosol)
   Genes: SEEM6152_RS33860

23. pyruvate dehydrogenase (dihydrolipoamide dehydrogenase), EC 1.8.1.4
   dihydrolipoamide + Nicotinamide adenine dinucleotide -> proton + lipoamide + Nicotinamide adenine dinucleotide - reduced  (cytosol)
   Genes: SEEM6152_RS36600 or WP_000972971.1

24. Thiamin diphosphate carboxylase
   Acetaldehyde + Thiamine diphosphate <-> Hydroxy ethyl Thiamin diphosphate  (cytosol)
   Genes: SEEM6152_RS25305 or SEEM6152_RS25305

25. 6-phospho-beta-glucosidase, EC 3.2.1.86
   6-Phospho-beta-D-glucosyl-(1,4)-D-glucose + Water -> D-Glucose 6-phosphate + D-glucose  (cytosol)
   Genes: (WP_001270481.1 or WP_000078772.1 or WP_001230152.1 or SEEM6152_RS32520) or (SEEM6152_RS32520 or WP_001230152.1 or WP_001270481.1 or WP_000078772.1)

26. aldose 1-epimerase (glucose), reversible, EC 5.1.3.3
   beta D-glucose <-> D-glucose  (cytosol)
   Genes: (WP_001216791.1 or SEEM6152_RS36735) or SEEM6152_RS36720

27. Hexokinase (D-Glucose:ATP), EC 2.7.1.1, 2.7.1.2
   ATP + D-glucose -> ADP + D-Glucose 6-phosphate + proton  (cytosol)
   Genes: SEEM6152_RS25315 or WP_000170380.1

28. Enolase, EC 4.2.1.11
   D-Glycerate 2-phosphate <-> Water + Phosphoenolpyruvate  (cytosol)
   Genes: 871586.3.1852_3.peg

29. Pyruvate Kinase, EC 2.7.1.40
   ADP + proton + Phosphoenolpyruvate -> ATP + Pyruvate  (cytosol)
   Genes: 871586.3.3247_36.peg or 871586.3.420_36.peg

30. L-Lactate Dehydrogenase, EC 1.1.1.27
   L-lactate + Nicotinamide adenine dinucleotide <-> proton + Nicotinamide adenine dinucleotide - reduced + Pyruvate  (cytosol)
   Genes: SEEM6152_RS42375 or SEEM6152_RS42375

31. phosphoenolpyruvate synthase, EC 2.7.9.2
   ATP + Water + Pyruvate -> AMP + 2 proton + Phosphoenolpyruvate + hydrogenphosphate  (cytosol)
   Genes: WP_000069340.1 or SEEM6152_RS40170

32. fructose-1-phosphate kinase, EC 2.7.1.56
   ATP + D-Fructose 1-phosphate -> ADP + D-Fructose 1,6-bisphosphate + proton  (cytosol)
   Genes: (unknown gene and (SEEM6152_RS27730 or WP_000091249.1)) or (SEEM6152_RS36730 or WP_001049366.1)

33. Glucose-1-phosphatase, irreversible
   D-Glucose 1-phosphate + Water -> D-glucose + hydrogenphosphate  (cytosol)
   Genes: SEEM6152_RS33060 or WP_000965695.1

34. glucose-1-phosphate adenylyltransferase, EC 2.7.7.27
   ATP + D-Glucose 1-phosphate + proton -> ADP alpha-D-glucoside(2-) + Diphosphate  (cytosol)
   Genes: unknown gene and (WP_000253995.1 or SEEM6152_RS34710)

35. ATPD-glucose 6-phosphotransferase, EC 2.7.1.1
   ATP + beta D-glucose -> ADP + beta-D-glucose 6-phosphate + proton  (cytosol)
   Genes: WP_000170380.1 or SEEM6152_RS25315

36. 3-Phospho-D-erythronate hydro-lyase
   3-Phospho-D-erythronate <-> Water + Phosphoenol-4-deoxy-3-tetrulosonate  (cytosol)
   Genes: WP_001255555.1 or SEEM6152_RS45370

37. Phosphofructokinase, EC 2.7.1.11
   ATP + D-Tagatose 6-phosphate -> ADP + proton + D-Tagatose 1,6-biphosphate  (cytosol)
   Genes: (unknown gene and (SEEM6152_RS27730 or WP_000091249.1)) or SEEM6152_RS37685 or WP_000988251.1 or (SEEM6152_RS36730 or WP_001049366.1)

38. D-Glyceraldehyde:NAD+ Oxidoreductase Ec:1.2.1.3
   D-Glyceraldehyde + Water + Nicotinamide adenine dinucleotide <-> D-glycerate + 2 proton + Nicotinamide adenine dinucleotide - reduced  (cytosol)
   Genes: SEEM6152_RS32140 or WP_000183988.1 or WP_001097675.1 or WP_000153505.1

Genes: WP_000078772.1, WP_001270481.1, WP_001230152.1, SEEM6152_RS32520, SEEM6152_RS30385, WP_000083873.1, SEEM6152_RS27080, SEEM6152_RS26195, SEEM6152_RS29345, SEEM6152_RS40255, WP_000152572.1, WP_000864935.1, WP_000153505.1, WP_001097675.1, WP_000183988.1, SEEM6152_RS32140, SEEM6152_RS39300, 871586.3.1852_3.peg, 871586.3.1730_5.peg, 871586.3.3320_4.peg, 871586.3.3770_5.peg, 871586.3.1131_8.peg, 871586.3.1720_10.peg, 871586.3.2834_10.peg, SEEM6152_RS27730, WP_000091249.1, SEEM6152_RS36730, WP_001049366.1, SEEM6152_RS33060, WP_000965695.1, SEEM6152_RS30645, WP_000790032.1, WP_001216791.1, SEEM6152_RS36735, SEEM6152_RS36720, 871586.3.1004_12.peg, WP_000253995.1, SEEM6152_RS34710, SEEM6152_RS25315, WP_000170380.1, SEEM6152_RS42375, SEEM6152_RS33860, SEEM6152_RS36600, WP_000972971.1, WP_001255555.1, SEEM6152_RS45370, 871586.3.2857_22.peg, 871586.3.4031_23.peg, SEEM6152_RS37685, WP_000988251.1, 871586.3.1345_27.peg, 871586.3.1729_30.peg, 871586.3.2657_33.peg, 871586.3.944_33.peg, SEEM6152_RS27830, WP_000069340.1, SEEM6152_RS40170, 871586.3.3247_36.peg, 871586.3.420_36.peg, SEEM6152_RS25305, 871586.3.2838_45.peg